Pathway: Pantothenate and CoA biosynthesis - Desulfitobacterium hafniense Y51
KEGG pathway dsy00770
Organism: Desulfitobacterium hafniense Y51 (Prokaryotes > Bacteria > Clostridia > Desulfitobacterium)
Derived from the reference map by orthology, which does not show that the pathway is active here.
Class: Metabolism > Metabolism of cofactors and vitamins

[Pantothenate biosynthesis, valine/L-aspartate => pantothenate (module M00119, complete in this genome)]
1. L-Valine <=> 3-Methyl-2-oxobutanoic acid. L-Valine + 2-Oxoglutarate <=> 3-Methyl-2-oxobutanoic acid + L-Glutamate (R01214, EC 2.6.1.42). Catalysed by branched-chain amino acid aminotransferase: DSY1364.
2. 3-Methyl-2-oxobutanoic acid => 2-Dehydropantoate. 5,10-Methylenetetrahydrofolate + 3-Methyl-2-oxobutanoic acid + H2O <=> Tetrahydrofolate + 2-Dehydropantoate (R01226, EC 2.1.2.11). Catalysed by 3-methyl-2-oxobutanoate hydroxymethyltransferase: DSY0428.
3. 2-Dehydropantoate <=> (R)-Pantoate. (R)-Pantoate + NADP+ <=> 2-Dehydropantoate + NADPH + H+ (R02472, EC 1.1.1.169). Catalysed by 2-dehydropantoate 2-reductase: DSY0361, DSY2000, DSY3549, DSY4724, DSY4775.
4. New starting compound: L-Aspartate => beta-Alanine. L-Aspartate <=> beta-Alanine + CO2 (R00489, EC 4.1.1.11). Catalysed by aspartate 1-decarboxylase: DSY0212.
5. (R)-Pantoate + beta-Alanine => Pantothenate. ATP + (R)-Pantoate + beta-Alanine <=> AMP + Diphosphate + Pantothenate (R02473, EC 6.3.2.1). Catalysed by pantoate--beta-alanine ligase: DSY0211.

[Coenzyme A biosynthesis, pantothenate => CoA (module M00120, complete in this genome)]
1. Pantothenate => D-4'-Phosphopantothenate. ATP + Pantothenate <=> ADP + D-4'-Phosphopantothenate (R03018, EC 2.7.1.33). Catalysed by type III pantothenate kinase: DSY0216.
2. D-4'-Phosphopantothenate => (R)-4'-Phosphopantothenoyl-L-cysteine. CTP + D-4'-Phosphopantothenate + L-Cysteine <=> CMP + Diphosphate + (R)-4'-Phosphopantothenoyl-L-cysteine (R04231, EC 6.3.2.5). Catalysed by phosphopantothenoylcysteine decarboxylase / phosphopantothenate---cysteine ligase: DSY2727.
3. (R)-4'-Phosphopantothenoyl-L-cysteine => Pantetheine 4'-phosphate. (R)-4'-Phosphopantothenoyl-L-cysteine <=> Pantetheine 4'-phosphate + CO2 (R03269, EC 4.1.1.36). Catalysed by phosphopantothenoylcysteine decarboxylase / phosphopantothenate---cysteine ligase: DSY2727.
4. Pantetheine 4'-phosphate <=> Dephospho-CoA. ATP + Pantetheine 4'-phosphate <=> Diphosphate + Dephospho-CoA (R03035, EC 2.7.7.3). Catalysed by pantetheine-phosphate adenylyltransferase: DSY1313.
5. Dephospho-CoA => CoA. ATP + Dephospho-CoA <=> ADP + CoA (R00130, EC 2.7.1.24). Catalysed by dephospho-CoA kinase: DSY1345.

[Further reactions]
* 3-Aminopropanal => beta-Alanine. 3-Aminopropanal + NAD+ + H2O <=> beta-Alanine + NADH + H+ (R00904, EC 1.2.1.3). Catalysed by aldehyde dehydrogenase (NAD+): DSY1102.
* CoA + Apo-[acyl-carrier protein] => Acyl-carrier protein + Adenosine 3',5'-bisphosphate. CoA + Apo-[acyl-carrier protein] <=> Adenosine 3',5'-bisphosphate + Acyl-carrier protein (R01625, EC 2.7.8.7, 2.7.8.-). Catalysed by holo-[acyl-carrier protein] synthase: DSY4024; 4'-phosphopantetheinyl transferase: DSY2824.
* Pyruvate => (S)-2-Acetolactate. (S)-2-Acetolactate + CO2 <=> 2 Pyruvate (R00226, EC 2.2.1.6). Catalysed by acetolactate synthase I/II/III large subunit: DSY0016, DSY1366, DSY2458, DSY4166; acetolactate synthase I/III small subunit: DSY0015, DSY1367, DSY2457.
* (S)-2-Acetolactate => (R)-2,3-Dihydroxy-3-methylbutanoate. (R)-2,3-Dihydroxy-3-methylbutanoate + NADP+ <=> (S)-2-Acetolactate + NADPH + H+ (R04439, EC 1.1.1.86). Catalysed by ketol-acid reductoisomerase: DSY1368.
* (R)-2,3-Dihydroxy-3-methylbutanoate => 3-Methyl-2-oxobutanoic acid. (R)-2,3-Dihydroxy-3-methylbutanoate <=> 3-Methyl-2-oxobutanoic acid + H2O (R04441, EC 4.2.1.9). Catalysed by dihydroxy-acid dehydratase: DSY1365, DSY3452.
* 5,6-Dihydrouracil => 3-Ureidopropionate. 5,6-Dihydrouracil + H2O <=> 3-Ureidopropionate (R02269, EC 3.5.2.2). Catalysed by dihydropyrimidinase: DSY1806, DSY4784.
* 3-Ureidopropionate => beta-Alanine. 3-Ureidopropionate + H2O <=> beta-Alanine + CO2 + Ammonia (R00905, EC 3.5.1.6). Catalysed by beta-ureidopropionase / N-carbamoyl-L-amino-acid hydrolase: DSY4162.
* Pantetheine => Pantetheine 4'-phosphate. ATP + Pantetheine <=> ADP + Pantetheine 4'-phosphate (R02971, EC 2.7.1.33). Catalysed by type III pantothenate kinase: DSY0216.
* N-((R)-Pantothenoyl)-L-cysteine => (R)-4'-Phosphopantothenoyl-L-cysteine. ATP + N-((R)-Pantothenoyl)-L-cysteine <=> ADP + (R)-4'-Phosphopantothenoyl-L-cysteine (R04391, EC 2.7.1.33). Catalysed by type III pantothenate kinase: DSY0216.

[Modules complete in this genome]
* Valine/isoleucine biosynthesis, pyruvate => valine / 2-oxobutanoate => isoleucine (M00019)
* Pantothenate biosynthesis, valine/L-aspartate => pantothenate (M00119)
* Coenzyme A biosynthesis, pantothenate => CoA (M00120)
